One subsystem of AGORA2 Shigella flexneri 2a str 301, a genome-scale metabolic model of Shigella flexneri 2a str 301, version 2.01: 14 reactions and 14 genes.

reaction | equation | compartment | EC | gene rule | PMID
3,4-Dihydroxy-2-butanone-4-phosphate synthase | D-ribulose 5-phosphate(2-) => 3,4-dihydroxy-2-butanone 4-phosphate + Formate + H+ | cytosol | 4.1.99.12 | 198214.7.3657_6.peg | -
riboflavin synthase | 4-(1-D-Ribitylamino)-5-aminouracil + 3,4-dihydroxy-2-butanone 4-phosphate => 6,7-Dimethyl-8-(1-D-ribityl)lumazine + 2 H2O + phosphate | cytosol | 2.5.1.9 | 198214.7.403_8.peg | -
riboflavin synthase | 2 6,7-Dimethyl-8-(1-D-ribityl)lumazine => 4-(1-D-Ribitylamino)-5-aminouracil + Riboflavin | cytosol | 2.5.1.9 | 198214.7.1999_10.peg | -
Riboflavin Kinase | ATP + Riboflavin => ADP + FMN + H+ | cytosol | 2.7.1.26 | 198214.7.24_19_17.peg | -
FMN Adenylyltransferase | ATP + FMN + H+ => FAD + Diphosphate | cytosol | 2.7.7.2 | 198214.7.24_19_17.peg | -
FMN reductase | FMN + H+ + NADH => Reduced FMN + NAD+ | cytosol | 1.5.1.29 | ycbP [SF0936] | -
diaminohydroxyphosphoribosylaminopryrimidine deaminase (25drapp) | 2,5-Diamino-6-(ribosylamino)-4-(3H)-pyrimidinone 5-phosphate + H2O + H+ => 5-Amino-6-(5-phosphoribosylamino)uracil + Ammonium | cytosol | 3.5.4.26 | 198214.7.402_2_5.peg | -
5-amino-6-(5-phosphoribosylamino)uracil reductase | 5-Amino-6-(5-phosphoribosylamino)uracil + H+ + NADPH => 5-Amino-6-(5-phosphoribitylamino)uracil + NADP+ | cytosol | 1.1.1.193 | 198214.7.402_2_5.peg | -
pyrimidine phosphatase | 5-Amino-6-(5-phosphoribitylamino)uracil + H2O => 4-(1-D-Ribitylamino)-5-aminouracil + phosphate | cytosol | 3.1.3.- | - | -
Ferroxidase | 4 Fe2+ + 4 H+ + O2 => 4 Fe3+ + 2 H2O | cytosol | 1.16.3.1 | dps [SF0763] | -
GTP cyclohydrolase II | GTP + 3 H2O => 2,5-Diamino-6-hydroxy-4-(5-phosphoribosylamino)-pyrimidine + Formate + 2 H+ + Diphosphate | cytosol | 3.5.4.25 | 198214.7.1502.peg | -
diaminohydroxyphosphoribosylaminopyrimidine deaminase | 2,5-Diamino-6-hydroxy-4-(5-phosphoribosylamino)-pyrimidine + H2O + H+ => 5-Amino-6-(5-phosphoribosylamino)uracil + Ammonium | cytosol | 3.5.4.26 | ribD [SF0351] and ribD [SF0351] | -
GTP diphosphokinase | ATP + GTP => AMP + Guanosine 3-diphosphate 5-triphosphate + H+ | cytosol | 2.7.6.5 | relA [SF2797] or spoT [SF3690] | -
5-Nucleotidase (dTMP) | H2O + NMN => phosphate + N-Ribosylnicotinamide | cytosol | 3.1.3.35, 3.1.3.5, 3.1.3.89 | (ushA [SF0425] or ushA [CP0185] or ipaJ [CP0122]) or aphA [SF4149] | -

Subsystem: Vitamin B2 metabolism